One subsystem of Path2Models BMID000000142755, a genome-scale metabolic model of Mannheimia haemolytica USDA-ARS-USMARC-183: 21 reactions and 18 genes.
The model assigns no subsystems; reactions are grouped by the KEGG pathway of their KEGG reaction, so a group may be only a fragment of its pathway. Arrows are two-way because the pipeline did not curate directions.

reaction | equation | compartment | EC | gene rule | PMID
D-glycero-beta-D-manno-heptose-7-phosphate aldose-ketose-isomerase | sedoheptulose 7-phosphate(2-) ⇌ D-glycero-beta-D-manno-heptose 7-phosphate | intracellular | 5.3.1.28 | D650_13220 or D650_5350 | -
ATP:D-glycero-beta-D-manno-heptose 7-phosphate 1-phosphotransferase | H(+) + D-glycero-beta-D-manno-heptose 1,7-bisphosphate + ADP ⇌ D-glycero-beta-D-manno-heptose 7-phosphate + ATP | intracellular | 2.7.1.167 | D650_19080 | -
D-glycero-beta-D-manno-heptose 1,7-bisphosphate 7-phosphohydrolase | D-glycero-beta-D-manno-heptose 1,7-bisphosphate + H2O ⇌ D-glycero-beta-D-manno-heptose 1-phosphate + phosphate | intracellular | 3.1.3.82 | D650_18930 | -
ATP:D-glycero-beta-D-manno-heptose 1-phosphate adenylyltransferase | H(+) + D-glycero-beta-D-manno-heptose 1-phosphate + ATP ⇌ diphosphate(3-) + ADP-D-glycero-D-manno-heptose(2-) | intracellular | 2.7.7.70 | D650_19080 | -
ADP-D-glycero-D-manno-heptose 6-epimerase | ADP-D-glycero-D-manno-heptose(2-) ⇌ ADP-L-glycero-beta-D-manno-heptose | intracellular | 5.1.3.20 | D650_2020 | -
CTP:3-deoxy-D-manno-octulosonate cytidylyltransferase | H(+) + diphosphate(3-) + CMP-3-deoxy-D-manno-octulosonate ⇌ CTP(3-) + 3-deoxy-D-manno-octulosonate | intracellular | 2.7.7.38 | D650_7040 | -
3-Deoxy-D-manno-octulosonate-8-phosphate 8-phosphohydrolase | phosphate + 3-deoxy-D-manno-octulosonate ⇌ 8-phosphonato-3-deoxy-D-manno-oct-2-ulosonate(3-) + H2O | intracellular | 3.1.3.45 | D650_4520 | -
phosphoenolpyruvate:D-arabinose-5-phosphate C-(1-carboxyvinyl)transferase (phosphate-hydrolysing, 2-carboxy-2-oxoethyl-forming) | D-arabinose 5-phosphate + H2O + phosphoenolpyruvate ⇌ 8-phosphonato-3-deoxy-D-manno-oct-2-ulosonate(3-) + phosphate | intracellular | 2.5.1.55, 4.1.2.16 | D650_6160 | -
R05075 | holo-[acyl-carrier protein] + Kdo2-lipid A(6-) ⇌ (KDO)2-(lauroyl)-lipid IVA + myristoyl-[acyl-carrier protein] | intracellular | 2.3.1.- | D650_21000 | -
R05146 | (KDO)2-(lauroyl)-lipid IVA + holo-[acyl-carrier protein] ⇌ a dodecanoyl-[acp] + (KDO)2-lipid IVA | intracellular | 2.3.1.- | D650_19930 | -
CMP-3-deoxy-D-manno-oct-2-ulosonate:(KDO)-lipid IVA 3-deoxy-D-manno-oct-2-ulosonate transferase | H(+) + CMP + (KDO)2-lipid IVA ⇌ (KDO)-lipid IVA + CMP-3-deoxy-D-manno-octulosonate | intracellular | 2.4.99.13 | D650_8440 | -
CMP-3-deoxy-D-manno-oct-2-ulosonate:lipid IVA 3-deoxy-D-manno-oct-2-ulosonate transferase | H(+) + (KDO)-lipid IVA + CMP ⇌ lipid IVA(4-) + CMP-3-deoxy-D-manno-octulosonate | intracellular | 2.4.99.12 | D650_8440 | -
ATP:2,3,2',3'-tetrakis(3-hydroxytetradecanoyl)-D-glucosaminyl-beta-D-1,6-glucosaminyl-alpha-phosphate 4-O'-phosphotransferase | H(+) + lipid IVA(4-) + ADP ⇌ lipid A disaccharide + ATP | intracellular | 2.7.1.130 | D650_21390 | -
UDP-2,3-bis(3-hydroxytetradecanoyl)glucosamine:2,3-bis-(3-hydroxytetradecanoyl)-alpha-D-glucosaminyl-1-phosphate 2,3-bis(3-hydroxytetradecanoyl)-glucosaminyltransferase | H(+) + lipid A disaccharide + UDP ⇌ UDP-2,3-bis(3-hydroxytetradecanoyl)-D-glucosamine(2-) + lipid X(2-) | intracellular | 2.4.1.182 | D650_2610 | -
UDP-2,3-bis[(3R)-3-hydroxymyristoyl]-alpha-D-glucosamine 2,3-bis[(3R)-3-hydroxymyristoyl]-beta-D-glucosaminyl 1-phosphate phosphohydrolase | 2 H(+) + lipid X(2-) + UMP(2-) ⇌ UDP-2,3-bis(3-hydroxytetradecanoyl)-D-glucosamine(2-) + H2O | intracellular | 3.6.1.54 | D650_2910 | -
(3R)-3-hydroxymyristoyl-[acyl-carrier protein]:UDP-3-O-[(3R)-3-hydroxymyristoyl]-alpha-D-glucosamine N-acetyltransferase | UDP-2,3-bis(3-hydroxytetradecanoyl)-D-glucosamine(2-) + holo-[acyl-carrier protein] ⇌ (3R)-3-Hydroxytetradecanoyl-[acyl-carrier protein] + UDP-3-O-[(3R)-3-hydroxytetradecanoyl]-D-glucosamine(1-) | intracellular | 2.3.1.191 | D650_17530 | -
(R)-3-Hydroxytetradecanoly-[acyl-carrier-protein]:UDP-N-acetyl-glucosamine 3-O-(3-hydroxytetradecanoyl)transferase | UDP-3-O-[(3R)-3-hydroxytetradecanoyl]-N-acetyl-alpha-D-glucosamine + holo-[acyl-carrier protein] ⇌ (3R)-3-Hydroxytetradecanoyl-[acyl-carrier protein] + UDP-N-acetyl-alpha-D-glucosamine(2-) | intracellular | 2.3.1.129 | D650_17550 | -
UDP-3-O-[(3R)-3-hydroxymyristoyl]-N-acetylglucosamine amidohydrolase | H2O + UDP-3-O-[(3R)-3-hydroxytetradecanoyl]-N-acetyl-alpha-D-glucosamine ⇌ UDP-3-O-[(3R)-3-hydroxytetradecanoyl]-D-glucosamine(1-) + acetate | intracellular | 3.5.1.108 | D650_4970 | -
ATP:(KDO)-lipid IVA 3-deoxy-alpha-D-manno-oct-2-ulopyranose 4-phosphotransferase | H(+) + 4-phospho-(KDO)-lipid IVA + ADP ⇌ (KDO)-lipid IVA + ATP | intracellular | 2.7.1.166 | D650_8630 | -
D-glycero-alpha-D-manno-heptose 1,7-bisphosphate 7-phosphohydrolase | H2O + D-glycero-alpha-D-manno-heptose 1,7-bisphosphate ⇌ D-glycero-alpha-D-manno-heptose 1-phosphate + phosphate | intracellular | 3.1.3.83 | D650_18930 | -
D-glycero-alpha-D-manno-heptose 7-phosphate aldose-ketose-isomerase | sedoheptulose 7-phosphate(2-) ⇌ D-glycero-alpha-D-manno-heptose 7-phosphate | intracellular | 5.3.1.28 | D650_13220 or D650_5350 | -

Subsystem: Lipopolysaccharide biosynthesis